AGORA2 Eubacterium limosum KIST612: Glyoxylate and dicarboxylate metabolism
Organism: Eubacterium limosum KIST612
10 reactions and 15 genes.

1. Formate Dehydrogenase (FDH), EC 1.2.1.2
   Formate + NAD+ → CO2 + NADH  (cytosol)
   Genes: g.3647.peg.4233
   Rhea 15988; KEGG R00519; MetaNetX MNXR99475

2. Glycoaldehyde:CO2 ligase (GCALDL), EC 4.1.1.40
   CO2 + glycolaldehyde → H+ + 3-hydroxypyruvate  (cytosol)
   Genes: g.3647.peg.3445 or g.3647.peg.1928 or g.3647.peg.850
   MetaNetX MNXR3013

3. Glycolate dehydrogenase (NAD) (GLYCLTDx), EC 1.1.1.26
   glyoxylate + H+ + NADH → glycolate + NAD+  (cytosol)
   Genes: (g.3647.peg.1576 and g.3647.peg.1576) or g.3647.peg.1576
   MetaNetX MNXR2759

4. Glycolate Dehydrogenase (NADP) (GLYCLTDy), EC 1.1.1.79
   glyoxylate + H+ + NADPH → glycolate + NADP+  (cytosol)
   Genes: g.3647.peg.1576 and g.3647.peg.1576
   Rhea 10995; KEGG R00465; MetaNetX MNXR100332

5. lacaldehyde reductase (S-propane-1,2-diol forming) (LCARS), EC 1.1.1.77
   H+ + (S)-lactaldehyde + NADH ⇌ (S)-propane-1,2-diol + NAD+  (cytosol)
   Genes: g.3647.peg.335 or g.3647.peg.335
   Rhea 15936; KEGG R02258; MetaNetX MNXR95714

6. Phosphoglycolate Phosphatase (PGLYCP), EC 3.1.3.18
   2-phosphonatoglycolate(3-) + H2O → glycolate + phosphate  (cytosol)
   Genes: g.3647.peg.2917 or g.3647.peg.3338 or g.3647.peg.2062 or g.3647.peg.2815
   MetaNetX MNXR4193

7. L(+)-tartrate dehydratase (TARTD), EC 4.2.1.32
   L-tartrate → H2O + Oxaloacetate  (cytosol)
   Genes: g.3647.peg.233 or g.3647.peg.713
   MetaNetX MNXR8544

8. tartronate semialdehyde reductase irreversible (TRSAR)
   2-Hydroxy-3-oxopropanoate + H+ + NADH → D-glycerate + NAD+  (cytosol)
   Genes: (g.3647.peg.2225 or g.3647.peg.663) or (g.3647.peg.663 or g.3647.peg.2225)

9. Glycerate Kinase (GLYCK2), EC 2.7.1.165, 2.7.1.31
   ATP + D-glycerate → D-Glycerate 2-phosphate + ADP + H+  (cytosol)
   Genes: g.3647.peg.1982
   KEGG R08572; MetaNetX MNXR100329

10. tartronate semialdehyde reductase, NADP (TRSARry), EC 1.1.1.60
   2-Hydroxy-3-oxopropanoate + H+ + NADPH ⇌ D-glycerate + NADP+  (cytosol)
   Genes: (g.3647.peg.663 or g.3647.peg.2225) or (g.3647.peg.2225 or g.3647.peg.663)
   MetaNetX MNXR6034